SRR9219846.asm1 (Gibbons-Lab/2021_microbiome_course_data): Xylan Metabolism
Organism: an organism or community that the file does not name
4 reactions and 1 gene.
The model file names no subsystems; reactions are grouped by the subsystem or pathway that their identifiers have in BiGG, VMH, KEGG or MetaCyc, so a group may be only a fragment of its pathway.

1. Alpha-glucuronidase, de-branching xylan (GLCURS1)
   H2O + Xylan (4 backbone units, 1 glcur side chain) ⇌ D-Glucuronate + Xylotetraose  (cytosol)

2. Exo-xylosidase (XYLOS1)
   3 H2O + Xylotetraose ⇌ 4 D-Xylose  (cytosol)
   Genes: k141_89_7

3. Exo-xylosidase (XYLOS2)
   2 H2O + Xylotriose ⇌ 3 D-Xylose  (cytosol)
   Genes: k141_89_7

4. Exo-xylosidase (XYLOS3)
   H2O + Xylobiose ⇌ 2 D-Xylose  (cytosol)
   Genes: k141_89_7